KBase model GCF_000157895.3: genome-scale metabolic model of Mycobacterium kansasii ATCC 12478

The model has 1204 reactions, 1093 metabolites and 1015 genes. Metabolites by compartment: cytosol 1026, extracellular space 67.
The model file names no subsystems; reactions are grouped by the subsystem or pathway that their identifiers have in BiGG, VMH, KEGG or MetaCyc, so a group may be only a fragment of its pathway.

Subsystems (reactions, genes):
- Reactions with no subsystem: 256, 294
- Glycerophospholipid metabolism: 92, 19
- Exchange and demand reactions: 70, 0
- Purine metabolism: 52, 64
- Transport: 47, 41
- Porphyrin and chlorophyll metabolism: 36, 25
- Fatty acid biosynthesis: 36, 86
- Pyrimidine metabolism: 30, 29
- Valine, leucine and isoleucine degradation: 22, 72
- Arginine and proline metabolism: 22, 27
- Glycine, serine and threonine metabolism: 21, 30
- Glycolysis / Gluconeogenesis: 20, 41
- Cysteine and methionine metabolism: 19, 19
- Phenylalanine, tyrosine and tryptophan biosynthesis: 19, 16
- Fatty acid elongation: 17, 53
- Ubiquinone and other terpenoid-quinone biosynthesis: 17, 17
- Alanine, aspartate and glutamate metabolism: 16, 18
- Oxidative Phosphorylation: 15, 38
- Pentose phosphate pathway: 15, 16
- Nicotinate and nicotinamide metabolism: 14, 16
- Folate biosynthesis: 13, 8
- Inorganic Ion Transport and Metabolism: 13, 23
- Starch and sucrose metabolism: 13, 10
- Terpenoid backbone biosynthesis: 13, 10
- Transport, Inner Membrane: 13, 19
- Pyruvate metabolism: 12, 15
- Glyoxylate and dicarboxylate metabolism: 12, 26
- Citrate cycle (TCA cycle): 11, 11
- Pantothenate and CoA biosynthesis: 11, 11
- Histidine metabolism: 11, 25
- Amino sugar and nucleotide sugar metabolism: 10, 12
- Phenylalanine metabolism: 10, 15
- Riboflavin metabolism: 9, 5
- Propanoate metabolism: 9, 8
- Valine, leucine and isoleucine biosynthesis: 9, 9
- Lysine biosynthesis: 8, 5
- Peptidoglycan biosynthesis: 7, 4
- Nitrogen metabolism: 7, 10
- Fatty Acid Degradation: 7, 71
- Fructose and mannose metabolism: 6, 7
- beta-Alanine metabolism: 6, 48
- Vitamin B6 metabolism: 6, 6
- Thiamine metabolism: 6, 5
- One carbon pool by folate: 6, 5
- Cofactor and Prosthetic Group Biosynthesis: 5, 11
- Benzoate degradation: 5, 9
- Streptomycin biosynthesis: 5, 7
- Alternate Carbon Metabolism: 5, 3
- Galactose metabolism: 5, 11
- Lysine degradation: 3, 32
- Carotenoid biosynthesis: 3, 1
- Methane metabolism: 3, 4
- Taurine and hypotaurine metabolism: 3, 3
- Inositol phosphate metabolism: 3, 3
- Carbon fixation in photosynthetic organisms: 3, 3
- Sulfur metabolism: 3, 3
- Butanoate metabolism: 3, 55
- Citric Acid Cycle: 3, 7
- D-Glutamine and D-glutamate metabolism: 3, 3
- Naphthalene degradation: 3, 2
- Biotin metabolism: 3, 3
- Glycerolipid metabolism: 3, 22
- Cysteine Metabolism: 2, 4
- Tyrosine metabolism: 2, 1
- Ascorbate and aldarate metabolism: 2, 1
- superpathway of chorismate metabolism: 2, 1
- Glutathione metabolism: 2, 6
- adenosylcobalamin biosynthesis II (aerobic): 2, 2
- D-Alanine metabolism: 2, 1
- aerobic respiration I (cytochrome c): 2, 11
- Synthesis and degradation of ketone bodies: 2, 4
- long-chain fatty acid activation: 2, 53
- Valine, leucine, and isoleucine metabolism: 2, 6
- (aminomethyl)phosphonate degradation: 1, 1
- Methionine Metabolism: 1, 1
- Amino acids and related molecules: 1, 1
- Polycyclic aromatic hydrocarbon degradation: 1, 2
- Transport, Vacuolar: 1, 0
- Purine and Pyrimidine Biosynthesis: 1, 1
- Transport, extracellular: 1, 1
- Cyanoamino acid metabolism: 1, 2
- Vitamin B12 metabolism: 1, 1
- Teichoic acid biosynthesis: 1, 1
- superpathway of phospholipid biosynthesis I (bacteria): 1, 2
- Peptidoglycan Metabolism: 1, 1
- Pentose and glucuronate interconversions: 1, 1
- L-idonate degradation: 1, 1
- superoxide radicals degradation: 1, 1
- choline-O-sulfate degradation: 1, 1
- TCA cycle VII (acetate-producers): 1, 1
- Dioxin degradation: 1, 2
- Oxidoreduction of electron transfer metabolites: 1, 17
- Alanine and Aspartate Metabolism: 1, 1
- Lipids: 1, 14
- heterolactic fermentation: 1, 2
- ATP biosynthesis: 1, 6
- catechol degradation to beta-ketoadipate: 1, 1
- acetoin degradation: 1, 5
- ophiobolin F biosynthesis: 1, 1
- Tryptophan metabolism: 1, 1
- enterobacterial common antigen biosynthesis: 1, 1
- Quinone Biosynthesis: 1, 1
- Selenocompound metabolism: 1, 1
- L-methionine salvage from L-homocysteine: 1, 1
- pyruvate fermentation to hexanol (engineered): 1, 14
- L-valine degradation I: 1, 1
- Central Metabolism: 1, 2
- Carbon fixation pathways in prokaryotes: 1, 6
- superpathway of cytosolic glycolysis (plants), pyruvate dehydrogenase and TCA cycle: 1, 1
- Channel-type facilitator: 1, 3
- Carbohydrates and related molecules: 1, 1
- trehalose biosynthesis I: 1, 1
- Nucleotide Metabolism: 1, 1
- arsenic detoxification (mammals): 1, 1
- superpathway of histidine, purine, and pyrimidine biosynthesis: 1, 1
- Transport, Outer Membrane Porin: 1, 1
- Respiration: 1, 3
- sedoheptulose bisphosphate bypass: 1, 2
- pyruvate fermentation to ethanol II: 1, 1
- Alternate Carbon: 1, 1
- superpathway of purine nucleotides de novo biosynthesis II: 1, 1
- pentose phosphate pathway (oxidative branch) I: 1, 2
- Fatty acid activation: 1, 53
- poly(ribitol phosphate) wall teichoic acid biosynthesis I (B. subtilis): 1, 0
- Fatty acid synthesis: 1, 0
- L-lysine biosynthesis I: 1, 0
- Threonine and Lysine Metabolism: 1, 0

Biomass reaction GramPositiveBiomass auto biomass: 41.2914 ATP + 0.00793966 NAD + 0.00793966 NADP + 0.00793966 CoA + 0.00793966 FAD + 0.00793966 Pyridoxal phosphate + 0.00793966 S-Adenosyl-L-methionine + 0.261005 L-Glutamate + 0.00793966 Heme + 0.00793966 Mn2+ + 0.409331 Glycine + 0.00793966 Zn2+ + 0.267561 L-Alanine + 0.0424026 GTP + 0.323695 L-Lysine + 0.148326 L-Aspartate + 0.00793966 GSH + 0.00793966 Sulfate + 0.193398 L-Arginine + 0.0261242 CTP + 0.261005 L-Glutamine + 0.216753 L-Serine + 0.00793966 TPP + 0.00793966 Cu2+ + 0.113498 L-Methionine + 0.0282247 UTP + 0.00793966 Ca2+ + 0.0544956 L-Tryptophan + 0.176189 L-Phenylalanine + 41.257 H+ + 0.11104 L-Tyrosine + 0.056954 L-Cysteine + 0.00793966 Tetrahydrofolate + 0.00793966 Cl- + 0.34746 L-Leucine + 0.00908168 dATP + 0.00793966 Putrescine + 0.0819482 L-Histidine + 0.161028 L-Proline + 0.148326 L-Asparagine + 0.00793966 Co2+ + 0.307716 L-Valine + 0.186842 L-Threonine + 0.00793966 Calomide + 0.00793966 10-Formyltetrahydrofolate + 0.00793966 K+ + 0.00793966 Riboflavin + 0.0177872 dGTP + 0.00793966 Mg + 0.00793966 Spermidine + 0.270429 L-Isoleucine + 0.00793966 5-Methyltetrahydrofolate + 0.0177872 dCTP + 0.00908168 TTP + 0.00793966 Siroheme + 0.00180606 Bactoprenyl diphosphate + 0.00793966 Fe2+ + 0.00793966 fe3 + 0.00180606 tcam + 0.00793966 ACP + 0.00793966 2-Demethylmenaquinone 8 + 0.00793966 Menaquinone 8 + 0.00858713 phosphatidylethanolamine dioctadecanoyl + 0.00858713 Phosphatidylglycerol dioctadecanoyl + 0.00793966 Ubiquinone-8 + 0.00180606 Peptidoglycan polymer (n subunits) + 0.00180606 glycerol teichoic acid (n=45), linked, unsubstituted + 0.00180606 glycerol teichoic acid (n=45), linked, D-ala substituted + 0.00180606 glycerol teichoic acid (n=45), linked, glucose substituted + 0.00858713 Diisoheptadecanoylphosphatidylethanolamine + 0.00858713 Dianteisoheptadecanoylphosphatidylethanolamine + 0.00858713 Diisoheptadecanoylphosphatidylglycerol + 0.00858713 Dianteisoheptadecanoylphosphatidylglycerol + 0.00180606 Stearoyllipoteichoic acid (n=24), linked, unsubstituted + 0.00180606 Isoheptadecanoyllipoteichoic acid (n=24), linked, unsubstituted + 0.00180606 Anteisoheptadecanoyllipoteichoic acid (n=24), linked, unsubstituted + 0.00180606 Stearoyllipoteichoic acid (n=24), linked, glucose substituted + 0.00180606 Isoheptadecanoyllipoteichoic acid (n=24), linked, glucose substituted + 0.00180606 Anteisoheptadecanoyllipoteichoic acid (n=24), linked, glucose substituted + 0.00180606 Stearoyllipoteichoic acid (n=24), linked, N-acetyl-D-glucosamine + 0.00180606 Isoheptadecanoyllipoteichoic acid (n=24), linked, N-acetyl-D-glucosamine + 0.00180606 Anteisoheptadecanoyllipoteichoic acid (n=24), linked, N-acetyl-D-glucosamine + 0.00180606 Stearoyllipoteichoic acid (n=24), linked, D-alanine substituted + 0.00180606 Isoheptadecanoyllipoteichoic acid (n=24), linked, D-alanine substituted + 0.00180606 Anteisoheptadecanoyllipoteichoic acid (n=24), linked, D-alanine substituted + 0.00858713 Stearoylcardiolipin (B. subtilis) + 0.00858713 Isoheptadecanoylcardiolipin (B. subtilis) + 0.00858713 Anteisoheptadecanoylcardiolipin (B. subtilis) + Protein biosynthesis + DNA replication + RNA transcription => 45.354 H2O + 41.257 ADP + 41.2491 Phosphate + 0.184884 PPi + 0.00793966 Dimethylbenzimidazole + 0.00793966 Cobinamide + Biomass + 0.00793966 apo-ACP + 0.00722423 Peptidoglycan polymer (n-1 subunits)